NP_bin_35_pep (JianfengLiu1/Biohydrogen_GEMs_iMeta): Cofactor and Prosthetic Group Metabolism
Organism: an organism or community that the file does not name
10 reactions and 2 genes.
The model file names no subsystems; reactions are grouped by the subsystem or pathway that their identifiers have in BiGG, VMH, KEGG or MetaCyc, so a group may be only a fragment of its pathway.

1. Dephospho-CoA kinase (DPCOAK_1)
   ATP + Dephospho-CoA => ADP + Coenzyme A + H+  (cytosol)
   Genes: NP_bin_35_GM002230

2. Staphyloferrin A Mediated Iron Acquisition (SMIA1)
   Fe2+ + Staphyloferrin A <=> Iron bound extracellular staphyloferrin A  (extracellular space)
   Genes: NP_bin_35_GM000800

3. Staphyloferrin B Mediated Iron Acquisition (SMIB1)
   Fe2+ + Staphyloferrin B <=> Iron bound extracellular staphyloferrin B  (extracellular space)
   Genes: NP_bin_35_GM000800

4. Superoxide dismutase (SPODM_1)
   2 Superoxide anion + 2 H+ => Hydrogen peroxide + O2  (cytosol)

5. Pantothenate synthase (PANTS_1)
   Beta-Alanine + ATP + (R)-Pantoate => AMP + (R)-Pantothenate + Diphosphate  (cytosol)

6. Pantothenate kinase (PNTK_1)
   ATP + (R)-Pantothenate => D-4'-Phosphopantothenate + ADP + H+  (cytosol)

7. Phosphopantothenate-cysteine ligase (PPNCL2_1)
   D-4'-Phosphopantothenate + CTP + L-Cysteine => N-((R)-4-Phosphopantothenoyl)-L-cysteine + CMP + Diphosphate + H+  (cytosol)

8. Thiazole phosphate synthesis (THZPSN_1)
   ATP + L-Cysteine + 1-deoxy-D-xylulose 5-phosphate + L-Tyrosine => 4-Hydroxy-benzyl alcohol + 4-Methyl-5-(2-phosphoethyl)-thiazole + L-Alanine + AMP + CO2 + H2O + Diphosphate  (cytosol)

9. 6-hydroxymethyl-dihydropterin pyrophosphokinase (HPPK2_1)
   6-hydroxymethyl dihydropterin + ATP => 6-hydroxymethyl-dihydropterin pyrophosphate + AMP  (cytosol)

10. O-succinylbenzoate-CoA ligase (SUCBZL_1)
   ATP + Coenzyme A + H+ + O-Succinylbenzoate => AMP + Diphosphate + O-Succinylbenzoyl-CoA  (cytosol)